One subsystem of bg11-EX_photon_e:159.35-EX_no3_e:0.08-no_N_7d_28Context_Model (extrevaro/e-merlin), a genome-scale metabolic model of an organism or community that the file does not name: 11 reactions and 15 genes.
The model file names no subsystems; reactions are grouped by the subsystem or pathway that their identifiers have in BiGG, VMH, KEGG or MetaCyc, so a group may be only a fragment of its pathway.

1. Glycerol kinase, EC 2.7.1.30
   ATP C10H12N5O13P3 + Glycerol => ADP C10H12N5O10P2 + H+ + Glycerol 3-phosphate  (cytosol)
   Genes: SGL_RS11095

2. Hydroxypyruvate reductase (NADH), EC 1.1.1.26, 1.1.1.29, 1.1.1.81
   H+ + NADH + Hydroxypyruvate => NAD+ + (R)-Glycerate  (cytosol)
   Genes: SGL_RS08600 or SGL_RS17385

3. Tartronate semialdehyde reductase, EC 1.1.1, 1.1.1.60
   H+ + NADH + 2-Hydroxy-3-oxopropanoate <=> NAD+ + (R)-Glycerate  (cytosol)
   Genes: SGL_RS13640

4. Deoxyribose-phosphate aldolase, EC 4.1.2.4
   2-Deoxy-D-ribose 5-phosphate => Acetaldehyde + Glyceraldehyde 3-phosphate  (cytosol)
   Genes: SGL_RS07490

5. Phosphomannomutase, EC 5.4.2.8
   D-Mannose 1-phosphate <=> D-Mannose 6-phosphate  (cytosol)
   Genes: SGL_RS09775 or SGL_RS17400

6. Mannose-6-phosphate isomerase, EC 5.3.1.8
   D-Mannose 6-phosphate <=> D-Fructose 6-phosphate  (cytosol)
   Genes: SGL_RS14110

7. Phosphopentomutase, EC 5.4.2, 5.4.2.2, 5.4.2.7
   Alpha-D-Ribose 1-phosphate <=> Alpha-D-Ribose 5-phosphate  (cytosol)
   Genes: SGL_RS07655

8. Arginine deiminase, EC 3.5.3.6
   H2O + L-Arginine => Ammonium + L-Citrulline  (cytosol)
   Genes: SGL_RS17085

9. Phosphoglucomutase, EC 5.4.2.2, 5.4.2.5, 5.4.2.8
   D-Glucose 1-phosphate <=> D-Glucose 6-phosphate  (cytosol)
   Genes: SGL_RS17740

10. Phosphoglycolate phosphatase, EC 3.1.3.18
   H2O + 2-Phosphoglycolate => Phosphate + Glycolate C2H3O3  (cytosol)
   Genes: SGL_RS04365 or SGL_RS06975 or SGL_RS18055

11. UDPglucose 4-epimerase, EC 5.1.3.2
   UDPglucose <=> UDPgalactose  (cytosol)
   Genes: SGL_RS08980

Genes: SGL_RS11095, SGL_RS08600, SGL_RS17385, SGL_RS07490, SGL_RS14110, SGL_RS09775, SGL_RS17400, SGL_RS07655, SGL_RS17085, SGL_RS17740, SGL_RS13640, SGL_RS04365, SGL_RS06975, SGL_RS18055, SGL_RS08980

Subsystem: Alternate Carbon Metabolism